One subsystem of blankName (saracardoso/Metabolic_Models), a genome-scale metabolic model of Homo sapiens: 11 reactions and 8 genes.

1. MAR06393
   hydroxide + monodehydroascorbate => dehydroascorbic acid + H2O  (cytosol)
   Evidence: PMID 11160563

2. MAR06394, EC 1.8.5.-
   ascorbate + lipoic acid <=> dehydroascorbic acid + dihydrolipoate  (cytosol)
   Evidence: PMID 11160563

3. MAR06396
   dehydroascorbic acid + H+ + NADPH => ascorbate + NADP+  (cytosol)
   Genes: GLRX2 or GLRX Closed in the default model.

4. MAR08619
   ascorbate + 2 H+ + 2 O2- => dehydroascorbic acid + 2 H2O2  (cytosol) Closed in the default model.

5. MAR08620
   dehydroascorbic acid + 2 GSH => ascorbate + GSSG  (cytosol) Closed in the default model.

6. MAR08621
   dehydroascorbic acid + H2O => 2,3-diketo-L-gulonate  (cytosol) Closed in the default model.

7. MAR08624
   2,3-diketo-L-gulonate + H2O2 => 2 H+ + oxalate + threonate  (cytosol) Closed in the default model.

8. MAR08345
   D-glucurono-6,3-lactone + H2O => glucuronate + H+  (endoplasmic reticulum) Closed in the default model.

9. MAR08346
   H2O + L-gulono-1,4-lactone => H+ + L-gulonate  (endoplasmic reticulum)
   Genes: RGN Closed in the default model.

10. MAR08348
   D-glucurono-6,3-lactone + H+ + NADPH => L-gulono-1,4-lactone + NADP+  (cytosol) Closed in the default model.

11. MAR08349, EC 1.2.1.3
   D-glucurono-6,3-lactone + 2 H2O + NAD+ => D-glucarate + 3 H+ + NADH  (cytosol)
   Genes: ALDH3A2 or ALDH2 or ALDH1B1 or ALDH9A1 or ALDH7A1 Closed in the default model.

Subsystem: Ascorbate and aldarate metabolism